glucose degradation (oxidative) in an organism or community that the file does not name
Subsystem of filtered-Reactions.tbl (DriesClose/Validation-PaRMMoSaHN), a genome-scale metabolic model of an organism or community that the file does not name. It holds 3 reactions and 2 genes.

- ATP + 2-Dehydro-D-gluconate -> ADP + 6-Phospho-2-dehydro-D-gluconate in the cytosol. ATP:2-dehydro-D-gluconate 6-phosphate (EC 2.7.1.13), encoded by KDHFCO_04515. KEGG R02658; MetaNetX MNXR94789.
- NADH + 6-Phospho-2-dehydro-D-gluconate -> NAD + 6-Phospho-D-gluconate in the cytosol. 6-Phospho-2-dehydro-D-gluconate:NAD+ 2-oxidoreductase (EC 1.1.1.43), encoded by KDHFCO_12975. KEGG R02032; MetaNetX MNXR107282.
- NADPH + 6-Phospho-2-dehydro-D-gluconate -> NADP + 6-Phospho-D-gluconate in the cytosol. 6-phospho-D-gluconate:NADP+ 2-oxidoreductase (EC 1.1.1.43), encoded by KDHFCO_12975. KEGG R02034; MetaNetX MNXR102540.

Genes: KDHFCO_12975, KDHFCO_04515